# Metabolic pathways - Natronosporangium hydrolyticum (part 8 of 8)
KEGG pathway nhy01100
Organism: Natronosporangium hydrolyticum (Prokaryotes > Bacteria > Actinomycetota > Natronosporangium)
Derived from the reference map by orthology, which does not show that the pathway is active here.
Only part of this genome's gene assignments is listed here.

## Further reactions
  Cys-Gly <=> Glycine + L-Cysteine. Cys-Gly + H2O <=> L-Cysteine + Glycine (R00899, EC 3.4.11.1, 3.4.11.2). Catalysed by leucyl aminopeptidase: JQS43_07830, JQS43_21540; aminopeptidase N: pepN (JQS43_06665), pepN (JQS43_07185).
  Glutathione <=> (5-L-Glutamyl)-L-amino acid. Glutathione + L-Amino acid <=> Cys-Gly + (5-L-Glutamyl)-L-amino acid (R01262, EC 2.3.2.2). Catalysed by gamma-glutamyltranspeptidase / glutathione hydrolase: JQS43_06070, JQS43_24150.
  R-S-Glutathione <=> R-S-Cysteinylglycine. R-S-Glutathione + H2O <=> R-S-Cysteinylglycine + L-Glutamate (R03916, EC 2.3.2.2). Catalysed by gamma-glutamyltranspeptidase / glutathione hydrolase: JQS43_06070, JQS43_24150.
  R-S-Cysteinylglycine <=> S-Substituted L-cysteine. R-S-Cysteinylglycine + H2O <=> S-Substituted L-cysteine + Glycine (R04951, EC 3.4.11.1, 3.4.11.2). Catalysed by leucyl aminopeptidase: JQS43_07830, JQS43_21540; aminopeptidase N: pepN.
  Glutathione disulfide <=> Glutathione. Hydrogen peroxide + 2 Glutathione <=> Glutathione disulfide + 2 H2O (R00274, EC 1.11.1.9). Catalysed by glutathione peroxidase: JQS43_08015.
  L-Fucose <=> L-Fucono-1,5-lactone. L-Fucose + NAD+ <=> L-Fucono-1,5-lactone + NADH + H+ (R08926, EC 1.1.1.122). Catalysed by D-threo-aldose 1-dehydrogenase: JQS43_03105.
  L-Fucono-1,5-lactone <=> L-Fuconate. L-Fucono-1,5-lactone + H2O <=> L-Fuconate (R10689, EC 3.1.1.120). Catalysed by L-fucono-1,5-lactonase: JQS43_19525.
  Peptide <=> L-Proline. Peptide + H2O <=> L-Proline + Peptide (R00135, EC 3.4.11.5). Catalysed by proline iminopeptidase: pip (JQS43_12910), JQS43_22780.
  4-Carboxy-4-hydroxy-2-oxoadipate <=> Oxaloacetate. 4-Carboxy-4-hydroxy-2-oxoadipate <=> Oxaloacetate + Pyruvate (R00350, EC 4.1.3.17). Catalysed by 4-hydroxy-4-methyl-2-oxoglutarate aldolase: JQS43_03095.
  4-Hydroxy-2-oxoglutarate <=> Glyoxylate. 4-Hydroxy-2-oxoglutarate <=> Pyruvate + Glyoxylate (R00470, EC 4.1.3.42). Catalysed by 2-dehydro-3-deoxyphosphogluconate aldolase / (4S)-4-hydroxy-2-oxoglutarate aldolase: JQS43_07345, JQS43_21900.
  L-Asparagine <=> L-Aspartate. L-Asparagine + H2O <=> L-Aspartate + Ammonia (R00485, EC 3.5.1.1). Catalysed by L-asparaginase: JQS43_22095.
  L-Asparagine <=> L-Aspartate. ATP + L-Aspartate + L-Glutamine + H2O <=> AMP + Diphosphate + L-Asparagine + L-Glutamate (R00578, EC 6.3.5.4). Catalysed by asparagine synthase (glutamine-hydrolysing): asnB (JQS43_15350), JQS43_25785.
  ITP <=> IMP. ITP + H2O <=> IMP + Diphosphate (R00720, EC 3.6.1.66). Catalysed by XTP/dITP diphosphohydrolase: rdgB.
  ITP <=> IDP. ATP + IDP <=> ADP + ITP (R00722, EC 2.7.4.6). Catalysed by nucleoside-diphosphate kinase: ndk, JQS43_15025.
  Ethanol <=> Acetaldehyde. Ethanol + NAD+ <=> Acetaldehyde + NADH + H+ (R00754, EC 1.1.1.1). Catalysed by S-(hydroxymethyl)glutathione dehydrogenase / alcohol dehydrogenase: JQS43_15455; alcohol dehydrogenase, propanol-preferring: JQS43_22775.
  Dolichyl phosphate D-mannose <=> GDP-mannose + Dolichyl phosphate. GDP-mannose + Dolichyl phosphate <=> GDP + Dolichyl phosphate D-mannose (R01009, EC 2.4.1.83). Catalysed by dolichol-phosphate mannosyltransferase: JQS43_13125, JQS43_22520.
  D-Ribose <=> D-Ribose 5-phosphate. ATP + D-Ribose <=> ADP + D-Ribose 5-phosphate (R01051, EC 2.7.1.15). Catalysed by ribokinase: JQS43_11080.
  Butanal <=> Butanoyl-CoA. Butanal + CoA + NAD+ <=> Butanoyl-CoA + NADH + H+ (R01172, EC 1.2.1.10). Catalysed by acetaldehyde dehydrogenase: JQS43_06610.
  1,4-beta-D-Xylan <=> D-Xylose. D-Xylose + 1,4-beta-D-Xylan <=> 1,4-beta-D-Xylan + H2O (R01433, EC 3.2.1.37). Catalysed by xylan 1,4-beta-xylosidase: JQS43_09710, JQS43_10685, JQS43_12900.
  2-Dehydro-3-deoxy-D-xylonate <=> 2,5-Dioxopentanoate. 2-Dehydro-3-deoxy-D-xylonate <=> 2,5-Dioxopentanoate + H2O (R09186, EC 4.2.1.141). Catalysed by 2-dehydro-3-deoxy-D-arabinonate dehydratase: JQS43_03110.
  D-Xylose <=> D-Xylulose (R01432, EC 5.3.1.5). Catalysed by xylose isomerase: JQS43_14415, JQS43_19425.
  D-Xylose <=> Xylitol. Xylitol + Oxygen <=> D-Xylose + Hydrogen peroxide (R07152, EC 1.1.3.41). Catalysed by alditol oxidase: JQS43_17000.
  Cob(I)alamin <=> Cobamide coenzyme. ATP + Cob(I)alamin <=> Triphosphate + Cobamide coenzyme (R01492, EC 2.5.1.17). Catalysed by cob(I)alamin adenosyltransferase: JQS43_05880; cob(I)alamin adenosyltransferase: cobO.
  Deoxycytidine <=> dCMP. dCMP + H2O <=> Deoxycytidine + Orthophosphate (R01664, EC 3.1.3.5). Catalysed by 5'-nucleotidase: JQS43_15740; 5'/3'-nucleotidase: JQS43_13055.
  Pyridoxal <=> Pyridoxine. Pyridoxine + NADP+ <=> Pyridoxal + NADPH + H+ (R01708, EC 1.1.1.65). Catalysed by pyridoxine 4-dehydrogenase: JQS43_16075.
  Pyridoxal <=> Pyridoxamine. Pyridoxamine + H2O + Oxygen <=> Pyridoxal + Ammonia + Hydrogen peroxide (R01710, EC 1.4.3.5). Catalysed by pyridoxamine 5'-phosphate oxidase: pdxH.
  Pyridoxal <=> Pyridoxine. Pyridoxine + Oxygen <=> Pyridoxal + Hydrogen peroxide (R01711, EC 1.4.3.5). Catalysed by pyridoxamine 5'-phosphate oxidase: pdxH.
  (R)-S-Lactoylglutathione <=> (R)-Lactate. (R)-S-Lactoylglutathione + H2O <=> Glutathione + (R)-Lactate (R01736, EC 3.1.2.6). Catalysed by hydroxyacylglutathione hydrolase: JQS43_12080.
  O-Acetyl-L-homoserine <=> L-Homocysteine. O-Acetyl-L-homoserine + Thiosulfate + Thioredoxin + H+ <=> L-Homocysteine + Sulfite + Thioredoxin disulfide + Acetate (R02026). Catalysed by cystathionine gamma-synthase: JQS43_20785.
  Imidazole-4-acetaldehyde <=> Imidazole-4-acetate. Imidazole-4-acetaldehyde + NAD+ + H2O <=> Imidazole-4-acetate + NADH + H+ (R04065, EC 1.2.1.3). Catalysed by aldehyde dehydrogenase (NAD+): JQS43_03760, JQS43_06000, JQS43_15460.
  N-Methylhistamine <=> Methylimidazole acetaldehyde. N-Methylhistamine + H2O + Oxygen <=> Methylimidazole acetaldehyde + Ammonia + Hydrogen peroxide (R04674, EC 1.4.3.4). Catalysed by monoamine oxidase: JQS43_15160, JQS43_21725.
  Nicotinamide-beta-riboside <=> Nicotinamide. Nicotinamide-beta-riboside + Orthophosphate <=> Nicotinamide + alpha-D-Ribose 1-phosphate (R02294, EC 2.4.2.1). Catalysed by purine-nucleoside phosphorylase: deoD.
  Nicotinamide-beta-riboside <=> Nicotinamide D-ribonucleotide. Nicotinamide D-ribonucleotide + H2O <=> Nicotinamide-beta-riboside + Orthophosphate (R02323, EC 3.1.3.5). Catalysed by 5'-nucleotidase: JQS43_15740; 5'/3'-nucleotidase: JQS43_13055.
  Nicotinamide D-ribonucleotide <=> NAD+. NAD+ + H2O <=> AMP + Nicotinamide D-ribonucleotide (R00103, EC 3.6.1.22). Catalysed by NAD+ diphosphatase: nudC.
  Nicotinamide D-ribonucleotide <=> NAD+. ATP + Nicotinamide D-ribonucleotide <=> Diphosphate + NAD+ (R00137, EC 2.7.7.1, 2.7.7.18). Catalysed by nicotinate-nucleotide adenylyltransferase: JQS43_07190; bifunctional NMN adenylyltransferase/nudix hydrolase: JQS43_24350.
  Nicotinamide D-ribonucleotide <=> Nicotinate D-ribonucleotide. Nicotinamide D-ribonucleotide + H2O <=> Nicotinate D-ribonucleotide + Ammonia (R02322, EC 3.5.1.42). Catalysed by nicotinamide-nucleotide amidase: JQS43_17860.
  L-Rhamnose <=> L-Rhamnulose (R02437, EC 5.3.1.14). Catalysed by L-rhamnose isomerase / sugar isomerase: rhaI (JQS43_17410).
  L-Rhamnulose <=> L-Rhamnulose 1-phosphate. ATP + L-Rhamnulose <=> ADP + L-Rhamnulose 1-phosphate (R03014, EC 2.7.1.5). Catalysed by rhamnulokinase: JQS43_17420.
  Deoxycytidine <=> Deoxyuridine. Deoxycytidine + H2O <=> Deoxyuridine + Ammonia (R02485, EC 3.5.4.5). Catalysed by cytidine deaminase: JQS43_03700, JQS43_06055.
  Deoxyuridine <=> dUMP. ATP + Deoxyuridine <=> ADP + dUMP (R02099, EC 2.7.1.21). Catalysed by thymidine kinase: JQS43_08020.
  Deoxyuridine <=> dUMP. dUMP + H2O <=> Deoxyuridine + Orthophosphate (R02102, EC 3.1.3.5). Catalysed by 5'-nucleotidase: JQS43_15740; 5'/3'-nucleotidase: JQS43_13055.
  Deoxyuridine <=> Uracil. Deoxyuridine + Orthophosphate <=> Uracil + 2-Deoxy-D-ribose 1-phosphate (R02484, EC 2.4.2.4, 2.4.2.1). Catalysed by thymidine phosphorylase: JQS43_03705; purine-nucleoside phosphorylase: deoD.
  Mannitol <=> D-Mannitol 1-phosphate. Protein N(pi)-phospho-L-histidine + Mannitol <=> Protein histidine + D-Mannitol 1-phosphate (R02704, EC 2.7.1.197). Catalysed by mannitol PTS system EIICBA or EIICB component: JQS43_16520.
  beta-D-Fructose 6-phosphate <=> alpha-D-Glucose 6-phosphate. alpha-D-Glucose 6-phosphate <=> beta-D-Fructose 6-phosphate (R02740, EC 5.3.1.9). Catalysed by glucose-6-phosphate isomerase: JQS43_14730.
  2-Deoxy-D-ribose 5-phosphate <=> D-Glyceraldehyde 3-phosphate. 2-Deoxy-D-ribose 5-phosphate <=> D-Glyceraldehyde 3-phosphate + Acetaldehyde (R01066, EC 4.1.2.4). Catalysed by deoxyribose-phosphate aldolase: deoC (JQS43_03765).
  2-Deoxy-D-ribose 5-phosphate <=> Deoxyribose. 2-Deoxy-D-ribose 5-phosphate + ADP <=> Deoxyribose + ATP (R02750, EC 2.7.1.15). Catalysed by ribokinase: JQS43_11080.
  3-Oxoacyl-[acyl-carrier protein] <=> (3R)-3-Hydroxyacyl-[acyl-carrier protein]. (3R)-3-Hydroxyacyl-[acyl-carrier protein] + NADP+ <=> 3-Oxoacyl-[acyl-carrier protein] + NADPH + H+ (R02767, EC 1.1.1.100). Catalysed by 3-oxoacyl-[acyl-carrier protein] reductase: JQS43_07730, JQS43_09500, JQS43_11135, fabG, JQS43_17035, JQS43_21490, JQS43_24930, JQS43_25150.
  UDP-N-acetylmuramoyl-L-alanine <=> UDP-N-acetylmuramoyl-L-alanyl-D-glutamate. ATP + UDP-N-acetylmuramoyl-L-alanine + D-Glutamate <=> ADP + Orthophosphate + UDP-N-acetylmuramoyl-L-alanyl-D-glutamate (R02783, EC 6.3.2.9). Catalysed by UDP-N-acetylmuramoylalanine--D-glutamate ligase: murD (JQS43_08710).
  UDP-N-acetylmuramoyl-L-alanyl-gamma-D-glutamyl-L-lysine <=> UDPMurNAc(oyl-L-Ala-D-gamma-Glu-L-Lys-D-Ala-D-Ala). ATP + UDP-N-acetylmuramoyl-L-alanyl-gamma-D-glutamyl-L-lysine + D-Alanyl-D-alanine <=> ADP + Orthophosphate + UDPMurNAc(oyl-L-Ala-D-gamma-Glu-L-Lys-D-Ala-D-Ala) (R04573, EC 6.3.2.10). Catalysed by UDP-N-acetylmuramoyl-tripeptide--D-alanyl-D-alanine ligase: JQS43_08700.
  UDPMurNAc(oyl-L-Ala-D-gamma-Glu-L-Lys-D-Ala-D-Ala) <=> MurAc(oyl-L-Ala-D-gamma-Glu-L-Lys-D-Ala-D-Ala)-diphospho-undecaprenol. UDPMurNAc(oyl-L-Ala-D-gamma-Glu-L-Lys-D-Ala-D-Ala) + di-trans,poly-cis-Undecaprenyl phosphate <=> UMP + MurAc(oyl-L-Ala-D-gamma-Glu-L-Lys-D-Ala-D-Ala)-diphospho-undecaprenol (R05629, EC 2.7.8.13). Catalysed by phospho-N-acetylmuramoyl-pentapeptide-transferase: JQS43_08705.
  MurAc(oyl-L-Ala-D-gamma-Glu-L-Lys-D-Ala-D-Ala)-diphospho-undecaprenol <=> Undecaprenyl-diphospho-N-acetylmuramoyl-(N-acetylglucosamine)-L-alanyl-gamma-D-glutamyl-L-lysyl-D-alanyl-D-alanine. MurAc(oyl-L-Ala-D-gamma-Glu-L-Lys-D-Ala-D-Ala)-diphospho-undecaprenol + UDP-N-acetyl-alpha-D-glucosamine <=> Undecaprenyl-diphospho-N-acetylmuramoyl-(N-acetylglucosamine)-L-alanyl-gamma-D-glutamyl-L-lysyl-D-alanyl-D-alanine + UDP (R05662, EC 2.4.1.227). Catalysed by UDP-N-acetylglucosamine--N-acetylmuramyl-(pentapeptide) pyrophosphoryl-undecaprenol N-acetylglucosamine transferase: murG.
  Undecaprenyl-diphospho-N-acetylmuramoyl-(N-acetylglucosamine)-L-alanyl-gamma-D-glutamyl-L-lysyl-D-alanyl-D-alanine <=> Undecaprenyl-diphospho-N-acetylmuramoyl-(N-acetylglucosamine)-L-alanyl-D-isoglutaminyl-L-lysyl-D-alanyl-D-alanine. ATP + Undecaprenyl-diphospho-N-acetylmuramoyl-(N-acetylglucosamine)-L-alanyl-gamma-D-glutamyl-L-lysyl-D-alanyl-D-alanine + Ammonia <=> ADP + Orthophosphate + Undecaprenyl-diphospho-N-acetylmuramoyl-(N-acetylglucosamine)-L-alanyl-D-isoglutaminyl-L-lysyl-D-alanyl-D-alanine (R05030, EC 6.3.5.13). Catalysed by lipid II isoglutaminyl synthase (glutamine-hydrolysing): JQS43_08440; lipid II isoglutaminyl synthase (glutamine-hydrolysing): JQS43_08445.
  XTP <=> Xanthosine 5'-phosphate. XTP + H2O <=> Xanthosine 5'-phosphate + Diphosphate (R02720, EC 3.6.1.66). Catalysed by XTP/dITP diphosphohydrolase: rdgB.
  5-Hydroxyindoleacetaldehyde <=> Serotonin. Serotonin + H2O + Oxygen <=> 5-Hydroxyindoleacetaldehyde + Ammonia + Hydrogen peroxide (R02908, EC 1.4.3.4). Catalysed by monoamine oxidase: JQS43_15160, JQS43_21725.
  Pantetheine <=> Pantetheine 4'-phosphate. ATP + Pantetheine <=> ADP + Pantetheine 4'-phosphate (R02971, EC 2.7.1.33). Catalysed by type III pantothenate kinase: JQS43_01315.
  UDP-N-acetylmuramoyl-L-alanine <=> UDP-N-acetylmuramate. ATP + UDP-N-acetylmuramate + L-Alanine <=> ADP + Orthophosphate + UDP-N-acetylmuramoyl-L-alanine (R03193, EC 6.3.2.8). Catalysed by UDP-N-acetylmuramate--alanine ligase: murC (JQS43_08725).
  O-Acetyl-L-homoserine <=> L-Cystathionine. O-Acetyl-L-homoserine + L-Cysteine <=> L-Cystathionine + Acetate (R03217, EC 2.5.1.48). Catalysed by cystathionine gamma-synthase: JQS43_20785.
  4-Trimethylammoniobutanal <=> 4-Trimethylammoniobutanoate. 4-Trimethylammoniobutanal + NAD+ + H2O <=> 4-Trimethylammoniobutanoate + NADH + H+ (R03283, EC 1.2.1.3). Catalysed by aldehyde dehydrogenase (NAD+): JQS43_03760, JQS43_06000, JQS43_15460.
  2-Carboxy-2,5-dihydro-5-oxofuran-2-acetate <=> 3-Carboxy-cis,cis-muconate (R03307, EC 5.5.1.2). Catalysed by 3-carboxy-cis,cis-muconate cycloisomerase: pcaB (JQS43_14675).
  3-Carboxy-cis,cis-muconate <=> 3,4-Dihydroxybenzoate. 3,4-Dihydroxybenzoate + Oxygen <=> 3-Carboxy-cis,cis-muconate (R01631, EC 1.13.11.3). Catalysed by protocatechuate 3,4-dioxygenase, alpha subunit: pcaG (JQS43_14670); protocatechuate 3,4-dioxygenase, beta subunit: pcaH (JQS43_14665).
  2-Carboxy-2,5-dihydro-5-oxofuran-2-acetate <=> 2-Oxo-2,3-dihydrofuran-5-acetate. 2-Carboxy-2,5-dihydro-5-oxofuran-2-acetate <=> 2-Oxo-2,3-dihydrofuran-5-acetate + CO2 (R03470, EC 4.1.1.44). Catalysed by 4-carboxymuconolactone decarboxylase: JQS43_14680.
  3'-AMP <=> Adenosine. 3'-AMP + H2O <=> Adenosine + Orthophosphate (R01562, EC 3.1.3.6). Catalysed by 5'/3'-nucleotidase: JQS43_13055.
  3'-UMP <=> Uridine. 3'-UMP + H2O <=> Uridine + Orthophosphate (R01877, EC 3.1.3.6). Catalysed by 5'/3'-nucleotidase: JQS43_13055.
  Carbamate <=> Carbamoyl phosphate. ATP + Carbamate <=> ADP + Carbamoyl phosphate (R01395, EC 6.3.5.5). Catalysed by carbamoyl-phosphate synthase large subunit: carB; carbamoyl-phosphate synthase small subunit: carA.
  D-Allose 6-phosphate <=> D-Allulose 6-phosphate (R09030, EC 5.3.1.6). Catalysed by ribose 5-phosphate isomerase B: JQS43_06675.
  L-Selenocysteine <=> L-Alanine + Hydrogen selenide. L-Selenocysteine + Reduced acceptor <=> Hydrogen selenide + L-Alanine + Acceptor (R03599, EC 4.4.1.16). Catalysed by cysteine desulfurase / selenocysteine lyase: JQS43_14490.
  Hydrogen selenide <=> Selenophosphoric acid. ATP + Hydrogen selenide + H2O <=> AMP + Selenophosphoric acid + Orthophosphate (R03595, EC 2.7.9.3). Catalysed by selenide, water dikinase: selD (JQS43_08420).
  Selenophosphoric acid <=> L-Selenocysteinyl-tRNA(Sec). L-Seryl-tRNA(Sec) + Selenophosphoric acid <=> L-Selenocysteinyl-tRNA(Sec) + Orthophosphate (R08219, EC 2.9.1.1). Catalysed by L-seryl-tRNA(Ser) seleniumtransferase: JQS43_09040.
  2-Dehydro-3-deoxy-L-fuconate <=> L-Fuconate. L-Fuconate <=> 2-Dehydro-3-deoxy-L-fuconate + H2O (R03688, EC 4.2.1.68). Catalysed by L-fuconate dehydratase: JQS43_05405, JQS43_10335.
  Aminoacetone <=> Methylglyoxal. Aminoacetone + H2O + Oxygen <=> Methylglyoxal + Ammonia + Hydrogen peroxide (R02529, EC 1.4.3.21, 1.4.3.4). Catalysed by monoamine oxidase: JQS43_15160, JQS43_21725; primary-amine oxidase: JQS43_06015.
  Phylloquinone <=> Phylloquinol. Phylloquinone + NADH + H+ <=> Phylloquinol + NAD+ (R03816, EC 1.6.5.2). Catalysed by NAD(P)H dehydrogenase (quinone): JQS43_08595, wrbA; NAD(P)H dehydrogenase (quinone): JQS43_01685, JQS43_14365.
  Glutaminyl-tRNA <=> L-Glutamyl-tRNA(Gln). Glutaminyl-tRNA + L-Glutamate + Orthophosphate + ADP <=> L-Glutamyl-tRNA(Gln) + L-Glutamine + ATP + H2O (R03905, EC 6.3.5.7). Catalysed by aspartyl-tRNA(Asn)/glutamyl-tRNA(Gln) amidotransferase subunit A: gatA (JQS43_19005); aspartyl-tRNA(Asn)/glutamyl-tRNA(Gln) amidotransferase subunit B: gatB (JQS43_18995); aspartyl-tRNA(Asn)/glutamyl-tRNA(Gln) amidotransferase subunit C: gatC (JQS43_19010).
  3'-CMP <=> Cytidine. 3'-CMP + H2O <=> Cytidine + Orthophosphate (R02370, EC 3.1.3.6). Catalysed by 5'/3'-nucleotidase: JQS43_13055.
  2-Hydroxyglutarate <=> 2-Hydroxyglutaryl-CoA. Acetyl-CoA + 2-Hydroxyglutarate <=> Acetate + 2-Hydroxyglutaryl-CoA (R04000, EC 2.8.3.12). Catalysed by glutaconate CoA-transferase, subunit A: JQS43_14655; glutaconate CoA-transferase, subunit B: JQS43_14660.
  3-Hydroxyisovaleryl-CoA <=> 3-Methylcrotonyl-CoA. 3-Hydroxyisovaleryl-CoA <=> 3-Methylcrotonyl-CoA + H2O (R04137, EC 4.2.1.17). Catalysed by enoyl-CoA hydratase: JQS43_06445, JQS43_09110.
  alpha-D-Galactosyl-(1->4)-beta-D-galactosyl-(1->4)-beta-D-glucosyl-(1<->1)-ceramide <=> Lactosylceramide. alpha-D-Galactosyl-(1->4)-beta-D-galactosyl-(1->4)-beta-D-glucosyl-(1<->1)-ceramide + H2O <=> D-Galactose + Lactosylceramide (R03618, EC 3.2.1.22). Catalysed by alpha-galactosidase: JQS43_11700, JQS43_22365.
  (2S,3S)-3-Hydroxy-2-methylbutanoyl-CoA <=> 2-Methylbut-2-enoyl-CoA. (2S,3S)-3-Hydroxy-2-methylbutanoyl-CoA <=> 2-Methylbut-2-enoyl-CoA + H2O (R04204, EC 4.2.1.17). Catalysed by enoyl-CoA hydratase: JQS43_06445, JQS43_09110.
  2-Methylbut-2-enoyl-CoA <=> (S)-2-Methylbutanoyl-CoA. (S)-2-Methylbutanoyl-CoA + Acceptor <=> 2-Methylbut-2-enoyl-CoA + Reduced acceptor (R03172, EC 1.3.8.5, 1.3.8.7). Catalysed by acyl-CoA dehydrogenase: JQS43_19365; short-chain 2-methylacyl-CoA dehydrogenase: JQS43_00195.
  Cortolone <=> Tetrahydrocortisone. Cortolone + NAD+ <=> Tetrahydrocortisone + NADH + H+ (R04831, EC 1.1.1.53). Catalysed by 3alpha(or 20beta)-hydroxysteroid dehydrogenase: JQS43_09650.
  Cortol <=> Urocortisol. Cortol + NAD+ <=> Urocortisol + NADH + H+ (R04834, EC 1.1.1.53). Catalysed by 3alpha(or 20beta)-hydroxysteroid dehydrogenase: JQS43_09650.
  Pregnanediol <=> Pregnanolone. Pregnanediol + NAD+ <=> Pregnanolone + NADH + H+ (R04847, EC 1.1.1.53). Catalysed by 3alpha(or 20beta)-hydroxysteroid dehydrogenase: JQS43_09650.
  Phenylpropanoate <=> cis-3-(Carboxy-ethyl)-3,5-cyclo-hexadiene-1,2-diol. Phenylpropanoate + Oxygen + NADH + H+ <=> cis-3-(Carboxy-ethyl)-3,5-cyclo-hexadiene-1,2-diol + NAD+ (R06782, EC 1.14.12.19). Catalysed by 3-phenylpropionate/trans-cinnamate dioxygenase ferredoxin reductase component: JQS43_16185.
  5-Hydroxyindoleacetaldehyde <=> 5-Hydroxyindoleacetate. 5-Hydroxyindoleacetaldehyde + NAD+ + H2O <=> 5-Hydroxyindoleacetate + H+ + NADH (R04903, EC 1.2.1.3). Catalysed by aldehyde dehydrogenase (NAD+): JQS43_03760, JQS43_06000, JQS43_15460.
  5-Hydroxykynurenamine <=> 4,6-Dihydroxyquinoline. 5-Hydroxykynurenamine + H2O + Oxygen <=> 4,6-Dihydroxyquinoline + Ammonia + Hydrogen peroxide + H2O (R04908, EC 1.4.3.4). Catalysed by monoamine oxidase: JQS43_15160, JQS43_21725.
  5-Hydroxykynurenamine <=> 5-Hydroxykynurenine. 5-Hydroxykynurenamine + CO2 <=> 5-Hydroxykynurenine (R04909, EC 4.1.1.28). Catalysed by aromatic-L-amino-acid/L-tryptophan decarboxylase: JQS43_09000.
  Se-Methyl-L-selenocysteine <=> Methaneselenol. Se-Methyl-L-selenocysteine + H2O <=> Pyruvate + Ammonia + Methaneselenol (R09366, EC 4.4.1.1). Catalysed by cystathionine gamma-lyase: JQS43_18665.
  L-Selenocysteine <=> L-Selenocystathionine. O-Phosphorylhomoserine + L-Selenocysteine <=> L-Selenocystathionine + Orthophosphate (R04944, EC 2.5.1.48). Catalysed by cystathionine gamma-synthase: JQS43_20785.
  L-Selenocystathionine <=> Selenohomocysteine. L-Selenocystathionine + H2O <=> Selenohomocysteine + Ammonia + Pyruvate (R04941, EC 4.4.1.13). Catalysed by cysteine-S-conjugate beta-lyase: JQS43_05270.
  Selenohomocysteine <=> L-Selenomethionine. Selenohomocysteine + 5-Methyltetrahydropteroyltri-L-glutamate <=> L-Selenomethionine + Tetrahydropteroyltri-L-glutamate (R09365, EC 2.1.1.13, 2.1.1.14). Catalysed by 5-methyltetrahydrofolate--homocysteine methyltransferase: metH; 5-methyltetrahydropteroyltriglutamate--homocysteine methyltransferase: metE.
  L-Selenomethionine <=> Methaneselenol. L-Selenomethionine + H2O <=> Methaneselenol + Ammonia + 2-Oxobutanoate (R04770, EC 4.4.1.1). Catalysed by cystathionine gamma-lyase: JQS43_18665.
  L-Selenomethionine <=> Selenomethionyl-tRNA(Met). ATP + L-Selenomethionine + tRNA(Met) <=> AMP + Diphosphate + Selenomethionyl-tRNA(Met) (R04773, EC 6.1.1.10). Catalysed by methionyl-tRNA synthetase: JQS43_03485.
  L-Selenocysteine <=> L-Selenocystathionine. O-Succinyl-L-homoserine + L-Selenocysteine <=> L-Selenocystathionine + Succinate (R04946, EC 2.5.1.48). Catalysed by cystathionine gamma-synthase: JQS43_20785.
  Guanosine 3'-phosphate <=> Guanosine. Guanosine 3'-phosphate + H2O <=> Guanosine + Orthophosphate (R02148, EC 3.1.3.6). Catalysed by 5'/3'-nucleotidase: JQS43_13055.
  trans-3-Chloroacrylic acid <=> trans-3-Chloroallyl aldehyde. trans-3-Chloroallyl aldehyde + H2O <=> trans-3-Chloroacrylic acid + 2 H+ (R05237, EC 1.2.1.3). Catalysed by aldehyde dehydrogenase (NAD+): JQS43_03760, JQS43_06000, JQS43_15460.
  trans-3-Chloroallyl aldehyde <=> trans-3-Chloro-2-propene-1-ol. trans-3-Chloro-2-propene-1-ol + NAD+ <=> trans-3-Chloroallyl aldehyde + NADH + H+ (R05233, EC 1.1.1.1). Catalysed by S-(hydroxymethyl)glutathione dehydrogenase / alcohol dehydrogenase: JQS43_15455; alcohol dehydrogenase, propanol-preferring: JQS43_22775.
  cis-3-Chloroacrylic acid <=> cis-3-Chloroallyl aldehyde. cis-3-Chloroallyl aldehyde + H2O <=> cis-3-Chloroacrylic acid + 2 H+ (R05238, EC 1.2.1.3). Catalysed by aldehyde dehydrogenase (NAD+): JQS43_03760, JQS43_06000, JQS43_15460.
  cis-3-Chloroallyl aldehyde <=> cis-3-Chloro-2-propene-1-ol. cis-3-Chloro-2-propene-1-ol + NAD+ <=> cis-3-Chloroallyl aldehyde + NADH + H+ (R05234, EC 1.1.1.1). Catalysed by S-(hydroxymethyl)glutathione dehydrogenase / alcohol dehydrogenase: JQS43_15455; alcohol dehydrogenase, propanol-preferring: JQS43_22775.
  Chloroacetic acid <=> Chloroacetaldehyde. Chloroacetaldehyde + NAD+ + H2O <=> Chloroacetic acid + NADH + H+ (R05286, EC 1.2.1.3). Catalysed by aldehyde dehydrogenase (NAD+): JQS43_03760, JQS43_06000, JQS43_15460.
  Chloroacetic acid <=> Glycolate. Chloroacetic acid + H2O <=> Glycolate + Hydrochloric acid (R05287, EC 3.8.1.2). Catalysed by 2-haloacid dehalogenase: JQS43_11255.
  Adipate semialdehyde <=> Adipate. Adipate semialdehyde + NADP+ + H2O <=> Adipate + NADPH + H+ (R05099, EC 1.2.1.4). Catalysed by NADP-dependent aldehyde dehydrogenase: JQS43_03115, JQS43_13575.
  cis-2-Chloro-4-carboxymethylenebut-2-en-1,4-olide <=> 2-Chloromaleylacetate. cis-2-Chloro-4-carboxymethylenebut-2-en-1,4-olide + H2O <=> 2-Chloromaleylacetate (R05511, EC 3.1.1.45). Catalysed by carboxymethylenebutenolidase: JQS43_21795, JQS43_25380.
  Cobalt-precorrin 3 <=> Cobalt-precorrin 4. Cobalt-precorrin 3 + S-Adenosyl-L-methionine <=> Cobalt-precorrin 4 + S-Adenosyl-L-homocysteine (R05809, EC 2.1.1.131). Catalysed by precorrin-2 C20-methyltransferase / precorrin-3B C17-methyltransferase: JQS43_13755.
  L-Allothreonine <=> Glycine. L-Allothreonine <=> Glycine + Acetaldehyde (R06171, EC 4.1.2.48). Catalysed by threonine aldolase: JQS43_08035.
  4-Fluoromuconolactone <=> 2-Maleylacetate. 4-Fluoromuconolactone + H2O <=> 2-Maleylacetate + Hydrofluoric acid (R08121, EC 3.1.1.45). Catalysed by carboxymethylenebutenolidase: JQS43_21795, JQS43_25380.
  7,9,12-Decaketide intermediate 4 <=> 7,9,12-Decaketide intermediate 5. 7,9,12-Decaketide intermediate 4 + NADPH + H+ <=> 7,9,12-Decaketide intermediate 5 + NADP+ (R09264, EC 1.1.1.-). Catalysed by ketoreductase: fabG.
  1D-chiro-Inositol <=> 1-Keto-D-chiro-inositol. 1D-chiro-Inositol + NAD+ <=> 1-Keto-D-chiro-inositol + NADH + H+ (R09951, EC 1.1.1.369). Catalysed by myo-inositol 2-dehydrogenase / D-chiro-inositol 1-dehydrogenase: JQS43_03080.
  Linamarin <=> Acetone cyanohydrin. Linamarin + H2O <=> Acetone cyanohydrin + beta-D-Glucose (R10040, EC 3.2.1.21). Catalysed by beta-glucosidase: JQS43_09015, JQS43_14380, JQS43_14445; beta-glucosidase: JQS43_03000, JQS43_14450, JQS43_23980.
  (S)-2-Aminobutanoate <=> 2-Oxobutanoate. (S)-2-Aminobutanoate + 2-Oxoglutarate <=> 2-Oxobutanoate + L-Glutamate (R10991, EC 2.6.1.42). Catalysed by branched-chain amino acid aminotransferase: JQS43_18760, JQS43_21055.
  (S)-2-Aminobutanoate <=> gamma-L-Glutamyl-L-2-aminobutyrate. ATP + L-Glutamate + (S)-2-Aminobutanoate <=> ADP + Orthophosphate + gamma-L-Glutamyl-L-2-aminobutyrate (R10993, EC 6.3.2.2). Catalysed by glutamate---cysteine ligase: egtA.
  Daidzin <=> Daidzein. Daidzin + H2O <=> Daidzein + beta-D-Glucose (R13051, EC 3.2.1.21). Catalysed by beta-glucosidase: JQS43_09015, JQS43_14380, JQS43_14445; beta-glucosidase: JQS43_03000, JQS43_14450, JQS43_23980.
  Acyl-[acyl-carrier protein] + Malonyl-[acyl-carrier protein] <=> 3-Oxoacyl-[acyl-carrier protein] + CO2 + Acyl-carrier protein (R02768, EC 2.3.1.179). Catalysed by 3-oxoacyl-[acyl-carrier-protein] synthase II: JQS43_11155, JQS43_17065, JQS43_19225.

## Other genes on the map
  JQS43_03555: acyl-CoA desaturase [K00507; EC 1.14.19.1]
  atpB (JQS43_05825): F0F1 ATP synthase subunit A [K02108]
  JQS43_05835: F0F1 ATP synthase subunit B [K02109]
  JQS43_15410: hypothetical protein [K02109]
  JQS43_05830: F0F1 ATP synthase subunit C [K02110]
  JQS43_05845: F0F1 ATP synthase subunit alpha [K02111; EC 7.1.2.2, 7.2.2.1]
  atpD (JQS43_05855): F0F1 ATP synthase subunit beta [K02112; EC 7.1.2.2, 7.2.2.1]
  JQS43_05840: F0F1 ATP synthase subunit delta [K02113]
  JQS43_05870: F0F1 ATP synthase subunit epsilon [K02114]
  JQS43_05850: F0F1 ATP synthase subunit gamma [K02115]
  ctaD (JQS43_04140): cytochrome c oxidase subunit I [K02274; EC 7.1.1.9]
  coxB (JQS43_18295): cytochrome c oxidase subunit II [K02275; EC 7.1.1.9]
  JQS43_07855: heme-copper oxidase subunit III [K02276; EC 7.1.1.9]
  JQS43_08690: penicillin-binding protein 2 [K03587; EC 3.4.16.4]
  JQS43_07595: FAD-dependent oxidoreductase [K03885; EC 1.6.5.9]
  JQS43_10180: NAD(P)/FAD-dependent oxidoreductase [K03885; EC 1.6.5.9]
  JQS43_17215: NAD(P)/FAD-dependent oxidoreductase [K03885; EC 1.6.5.9]
  JQS43_21760: NAD(P)/FAD-dependent oxidoreductase [K03885; EC 1.6.5.9]
  JQS43_24780: FAD-dependent oxidoreductase [K03885; EC 1.6.5.9]
  JQS43_07850: c-type cytochrome [K03889; EC 7.1.1.8]
  JQS43_07845: Rieske (2Fe-2S) protein [K03890; EC 7.1.1.8]
  JQS43_07840: cytochrome bc complex cytochrome b subunit [K03891; EC 7.1.1.8]
  JQS43_12830: D-alanyl-D-alanine carboxypeptidase [K07258; EC 3.4.16.4]
  dacB (JQS43_24165): D-alanyl-D-alanine carboxypeptidase/D-alanyl-D-alanine-endopeptidase [K07259; EC 3.4.16.4, 3.4.21.-]
  JQS43_22510: arabinofuranosyltransferase [K13686; EC 2.4.2.46]
  JQS43_13990: glycosyltransferase family 39 protein [K14340; EC 2.4.1.-]
  JQS43_19560: hypothetical protein [K16937; EC 1.8.5.2]
  JQS43_19615: hypothetical protein [K16937; EC 1.8.5.2]
  JQS43_22940: hypothetical protein [K19200]
  JQS43_08500: flavin reductase family protein [K21297; EC 1.5.1.36]
  JQS43_08200: glucose 1-dehydrogenase [K22969; EC 1.1.1.47]
  JQS43_18290: cytochrome c oxidase subunit 4 [K27109; EC 7.1.1.9]

## Modules complete in this genome
  Valine/isoleucine biosynthesis, pyruvate => valine / 2-oxobutanoate => isoleucine (M00019)
  Tryptophan biosynthesis, chorismate => tryptophan (M00023)
  Riboflavin biosynthesis, plants and bacteria, GTP => riboflavin/FMN/FAD (M00125)
  C10-C20 isoprenoid biosynthesis, bacteria (M00364)
  C10-C20 isoprenoid biosynthesis, archaea (M00365)
  Histidine biosynthesis, PRPP => histidine (M00026)
  Ornithine biosynthesis, glutamate => ornithine (M00028)
  Methionine degradation (M00035)
  De novo purine biosynthesis, PRPP + glutamine => IMP (M00048)
  Adenine ribonucleotide biosynthesis, IMP => ADP,ATP (M00049)
  Guanine ribonucleotide biosynthesis, IMP => GDP,GTP (M00050)
  Pyrimidine ribonucleotide biosynthesis, UMP => UDP/UTP,CDP/CTP (M00052)
  Deoxyribonucleotide biosynthesis, ADP/GDP/CDP/UDP => dATP/dGTP/dCTP/dUTP (M00053)
  beta-Oxidation, acyl-CoA synthesis (M00086)
  GABA biosynthesis, eukaryotes, putrescine => GABA (M00135)
  Cysteine biosynthesis, homocysteine + serine => cysteine (M00338)
  Tryptophan metabolism, tryptophan => kynurenine => 2-aminomuconate (M00038)
  NADH:quinone oxidoreductase, prokaryotes (M00144)
  Citrate cycle, first carbon oxidation, oxaloacetate => 2-oxoglutarate (M00010)
  Glyoxylate cycle (M00012)
  Glycolysis, core module involving three-carbon compounds (M00002)
  Gluconeogenesis, oxaloacetate => fructose-6P (M00003)
  Pentose phosphate pathway (Pentose phosphate cycle) (M00004)
  PRPP biosynthesis, ribose-5P => PRPP (M00005)
  Pentose phosphate pathway, oxidative phase, glucose-6P => ribulose-5P (M00006)
  Glycolysis (Embden-Meyerhof pathway), glucose => pyruvate (M00001)
  NAD biosynthesis, aspartate => quinolinate => NAD (M00115)
  Pantothenate biosynthesis, valine/L-aspartate => pantothenate (M00119)
  Pentose phosphate pathway, non-oxidative phase, fructose-6P => ribose-5P (M00007)
  Proline biosynthesis, glutamate => proline (M00015)
  Lysine biosynthesis, succinyl-DAP pathway, aspartate => lysine (M00016)
  Threonine biosynthesis, aspartate => homoserine => threonine (M00018)
  Coenzyme A biosynthesis, pantothenate => CoA (M00120)
  Biotin biosynthesis, pimeloyl-ACP/CoA => biotin (M00123)
  C5 isoprenoid biosynthesis, non-mevalonate pathway (M00096)
  Lycopene biosynthesis, geranylgeranyl-PP => lycopene (M00097)
  Cytochrome bc1 complex respiratory unit (M00151)
  Cytochrome c oxidase, prokaryotes (M00155)
  Glycine cleavage system (M00621)
  Galactose degradation, Leloir pathway, galactose => alpha-D-glucose-1P (M00632)
  UDP-Gal biosynthesis, Gal => UDP-Gal (M00554)
  Isoleucine biosynthesis, threonine => 2-oxobutanoate => isoleucine (M00570)
  F-type ATPase, prokaryotes and chloroplasts (M00157)
  Phosphate acetyltransferase-acetate kinase pathway, acetyl-CoA => acetate (M00579)
  Leucine biosynthesis, 2-oxoisovalerate => 2-oxoisocaproate (M00432)
  Fatty acid biosynthesis, initiation (M00082)
  CAM (Crassulacean acid metabolism), dark (M00168)
  Pyruvate oxidation, pyruvate => acetyl-CoA (M00307)
  Phosphatidylcholine (PC) biosynthesis, PE => PC (M00091)
  Phosphatidylethanolamine (PE) biosynthesis, PA => PS => PE (M00093)
  Arginine biosynthesis, ornithine => arginine (M00844)
  Siroheme biosynthesis, glutamyl-tRNA => siroheme (M00846)
  Lipoic acid biosynthesis, plants and bacteria, octanoyl-ACP => dihydrolipoyl-E2/H (M00881)
  Pyrimidine deoxyribonucleotide biosynthesis, UDP => dTTP (M00938)
  Proline degradation, proline => glutamate (M00970)
  Proline metabolism (M00972)
  Heme biosynthesis, bacteria, glutamyl-tRNA => coproporphyrin III => heme (M00926)
  UDP-GlcNAc biosynthesis, prokaryotes, Fru-6P => UDP-GlcNAc (M00909)
  NAD biosynthesis, tryptophan => quinolinate => NAD (M00912)
  Pyridoxal phosphate biosynthesis, R5P + glyceraldehyde-3P + glutamine => pyridoxal-P (M00916)
  UDP-MurNAc biosynthesis, Fru-6P => UDP-MurNAc (M00995)
  PreQ1 biosynthesis, GTP => 7-Aminomethyl-7-deazaguanine (M00988)
  Ornithine-ammonia cycle (M00978)
  GDP-Man biosynthesis, Fru-6P => GDP-Man (M01000)

## Related pathways
  Glycolysis / Gluconeogenesis; Citrate cycle (TCA cycle); Pentose phosphate pathway; Pentose and glucuronate interconversions; Fructose and mannose metabolism; Galactose metabolism; Ascorbate and aldarate metabolism; Fatty acid biosynthesis; Fatty acid degradation; Mycolic acid biosynthesis; Ubiquinone and other terpenoid-quinone biosynthesis; Oxidative phosphorylation; Arginine biosynthesis; Purine metabolism; Pyrimidine metabolism; Alanine, aspartate and glutamate metabolism; Tetracycline biosynthesis; Glycine, serine and threonine metabolism; Monobactam biosynthesis; Cysteine and methionine metabolism; Valine, leucine and isoleucine degradation; Valine, leucine and isoleucine biosynthesis; Lysine biosynthesis; Lysine degradation; Penicillin and cephalosporin biosynthesis; Arginine and proline metabolism; Carbapenem biosynthesis; Prodigiosin biosynthesis; Histidine metabolism; Tyrosine metabolism; Phenylalanine metabolism; Chlorocyclohexane and chlorobenzene degradation; Benzoate degradation; Fluorobenzoate degradation; Tryptophan metabolism; Phenylalanine, tyrosine and tryptophan biosynthesis; Novobiocin biosynthesis; beta-Alanine metabolism; Taurine and hypotaurine metabolism; Phosphonate and phosphinate metabolism; Selenocompound metabolism; Cyanoamino acid metabolism; D-Amino acid metabolism; Glutathione metabolism; Starch and sucrose metabolism; Other glycan degradation; Other types of O-glycan biosynthesis; Mannose type O-glycan biosynthesis; Amino sugar and nucleotide sugar metabolism; Streptomycin biosynthesis; Polyketide sugar unit biosynthesis; Acarbose and validamycin biosynthesis; Biosynthesis of various nucleotide sugars; Peptidoglycan biosynthesis; Teichoic acid biosynthesis; Glycerolipid metabolism; Inositol phosphate metabolism; Glycerophospholipid metabolism; Arabinogalactan biosynthesis - Mycobacterium; alpha-Linolenic acid metabolism; Sphingolipid metabolism; Pyruvate metabolism; Dioxin degradation; Xylene degradation; Toluene degradation; Chloroalkane and chloroalkene degradation; Naphthalene degradation; Aminobenzoate degradation; Glyoxylate and dicarboxylate metabolism; Propanoate metabolism; Styrene degradation; Butanoate metabolism; C5-Branched dibasic acid metabolism; One carbon pool by folate; Methane metabolism; Carbon fixation by Calvin cycle; Other carbon fixation pathways; Thiamine metabolism; Riboflavin metabolism; Vitamin B6 metabolism; Nicotinate and nicotinamide metabolism; Pantothenate and CoA biosynthesis; Biotin metabolism; Lipoic acid metabolism; Folate biosynthesis; Porphyrin metabolism; Terpenoid backbone biosynthesis; Carotenoid biosynthesis; Pinene, camphor and geraniol degradation; Nitrogen metabolism; Sulfur metabolism; Caprolactam degradation; Degradation of flavonoids; Steroid degradation; Biosynthesis of various antibiotics; Biosynthesis of various plant secondary metabolites; Biosynthesis of unsaturated fatty acids; Biosynthesis of vancomycin group antibiotics; Biosynthesis of type II polyketide backbone; Biosynthesis of type II polyketide products; Biosynthesis of enediyne antibiotics
